Carbohydrates and related molecules in an organism or community that the file does not name
Subsystem of test_model (AzizBenA/iABA974_SoF1_GEM), a genome-scale metabolic model of an organism or community that the file does not name. It holds 8 reactions and 4 genes.
The model file names no subsystems; reactions are grouped by the subsystem or pathway that their identifiers have in BiGG, VMH, KEGG or MetaCyc, so a group may be only a fragment of its pathway.

reaction | equation | compartment | EC | gene rule | PMID
Aldehyde dehydrogenase  propanal  NAD | H2O + NAD+ + Propanal => 2 H+ + NADH + Propionate (n-C3:0) | cytosol | - | AAFOLC_08760 | -
Aldehyde dehydrogenase  aminoacetaldehyde  NAD | Aminoacetaldehyde C2H5NO + H2O + NAD+ => Glycine + 2 H+ + NADH | cytosol | - | AAFOLC_08760 | -
Aldehyde dehydrogenase  methylmalonate semialdehyde  NAD | H2O + S Methylmalonate semialdehyde + NAD+ => 2 H+ + Methylmalonate + NADH | cytosol | - | AAFOLC_08760 | -
Aldehyde dehydrogenase  pentanal  NAD | H2O + NAD+ + Pentanal => 2 H+ + NADH + Pentanoate | cytosol | 1.2.1.19, 1.2.1.24, 1.2.1.3 | AAFOLC_08760 | -
Arabinose reductase | L-Arabinose + H+ + NADPH <=> L Arabinitol + NADP+ | cytosol | 1.1.1.2, 1.1.1.21 | AAFOLC_06955 | -
FORAMD | Formamide + H2O => Formate + Ammonium | cytosol | 3.5.1.49 | AAFOLC_17440 | -
Inositol catabolic reactions  lumped | 2-Inosose + ATP => ADP + Dihydroxyacetone phosphate + 2 H+ + Malonate semialdehyde | cytosol | - | - | -
Maltodextrin glucosidase  dextrin | Dextrin + 2 H2O => 2 D-Glucose | cytosol | - | AAFOLC_07945 | -

Genes: AAFOLC_08760, AAFOLC_06955, AAFOLC_17440, AAFOLC_07945